Pathway: Sulfur cycle - Achromobacter sp. 77
KEGG pathway acho01320
Organism: Achromobacter sp. 77 (Prokaryotes > Bacteria > Betaproteobacteria > Achromobacter)
Derived from the reference map by orthology, which does not show that the pathway is active here.
Only part of this genome's gene assignments is listed here.
Class: Pathway map

Sulfur is one of the six most common chemical elements CHNOPS that constitute living organisms. This map shows a biogeochemical cycle of sulfur compounds and how different microorganisms are responsible for chemical transformations under different environments including atmospheric, hydrospheric and lithospheric environments. Details of chemical reactions and responsible enzymes are shown in map00920 for Sulfur metabolism. Here chemical transformations are represented by KEGG modules, including sulfur reduction from elemental sulfur to hydrogen sulfide by sulfur-reducing bacteria and archaea, sulfide oxidation from hydrogen sulfide to elemental sulfur by sulfur-oxidizing phototrophs, sulfur oxidataion from thiosulfate to sulfate by sulfur-oxidizing chemotrophs, dissimilatory sulfate reduction by sulfate-reducing bacteria and archaea, and assimilatory sulfate reduction by both prokaryotes and eukaryotes excluding animals.

Assimilatory sulfate reduction, sulfate => H2S (module M00176, partly present)
Step 1: Sulfate => Adenylyl sulfate. ATP + Sulfate <=> Diphosphate + Adenylyl sulfate (R00529, EC 2.7.7.4). Catalysed by sulfate adenylyltransferase subunit 1: H4P35_07135; sulfate adenylyltransferase subunit 2: cysD (H4P35_07130).
Step 2: Adenylyl sulfate => 3'-Phosphoadenylyl sulfate. Reaction R00509.
Step 3: 3'-Phosphoadenylyl sulfate => Sulfite. Thioredoxin + 3'-Phosphoadenylyl sulfate <=> Thioredoxin disulfide + Sulfite + Adenosine 3',5'-bisphosphate (R02021, EC 1.8.4.8). Catalysed by phosphoadenosine phosphosulfate reductase: H4P35_07125.
Step 4: Sulfite => Hydrogen sulfide. Hydrogen sulfide + 3 NADP+ + 3 H2O <=> Sulfite + 3 NADPH + 3 H+ (R00858, EC 1.8.1.2). Catalysed by sulfite reductase (NADPH) flavoprotein alpha-component: H4P35_16360; sulfite reductase (NADPH) hemoprotein beta-component: H4P35_24795.

Further reactions
  Links Tetrathionate and Thiosulfate. Tetrathionate + 2 e- <=> 2 Thiosulfate (R10150). Catalysed by tetrathionate reductase subunit A: ttrA (H4P35_09770); tetrathionate reductase subunit B: H4P35_09760; tetrathionate reductase subunit C: nrfD (H4P35_09765).
